One subsystem of Model Exported from COBRA Toolbox (WalhoutLab/eFPA), a genome-scale metabolic model of an organism or community that the file does not name: 9 reactions and 6 genes.

- H+ + ATP + Cob(I)alamin <=> Inorganic triphosphate + Adenosylcobalamin in the mitochondrion. RM01492 (EC 2.5.1.17), encoded by mmab-1 or Y76A2B.5.
- Adenosylcobalamin => in the mitochondrion. DMN0002, encoded by NA.
- Adenosylcobalamin [cytoplasm] <=> Adenosylcobalamin [mitochondrion]. TCM5006, encoded by ND.
- Cob(I)alamin => in the mitochondrion. DMN0086, encoded by NA.
- H2O [cytoplasm] + ATP [cytoplasm] + Cob(I)alamin [extracellular] => H+ [cytoplasm] + ADP [cytoplasm] + Phosphate [cytoplasm] + Cob(I)alamin [cytoplasm]. TCE5004, encoded by TBD.
- Cob(I)alamin [cytoplasm] <=> Cob(I)alamin [mitochondrion]. TCM5005, encoded by ND.
- H2O [cytoplasm] + ATP [cytoplasm] + Cob(I)alamin [cytoplasm] => H+ [cytoplasm] + ADP [cytoplasm] + Phosphate [cytoplasm] + Cob(I)alamin [extracellular]. TCE5105, encoded by mrp-5.
- H2O [cytoplasm] + ATP [cytoplasm] + Adenosylcobalamin [extracellular] => H+ [cytoplasm] + ADP [cytoplasm] + Phosphate [cytoplasm] + Adenosylcobalamin [cytoplasm]. TCE5005, encoded by ND.
- H2O [cytoplasm] + ATP [cytoplasm] + Adenosylcobalamin [cytoplasm] => H+ [cytoplasm] + ADP [cytoplasm] + Phosphate [cytoplasm] + Adenosylcobalamin [extracellular]. TCE5097, encoded by mrp-5.

Genes: mmab-1, Y76A2B.5, NA, TBD, ND, mrp-5

Subsystem: Vitamin B12 metabolism